# Base excision repair - Helicobacter pylori HUP-B14
KEGG pathway hcn03410
Organism: Helicobacter pylori HUP-B14 (Prokaryotes > Bacteria > Campylobacterota > Helicobacter)
Genes are placed on KEGG's reference pathway by orthology. The organism may not use every step.
Class: Genetic Information Processing > Replication and repair

Genes:
* HPB14_03765: endonuclease III [K10773; EC 3.2.2.-, 4.2.99.18]
* HPB14_06445: uracil-DNA glycosylase [K03648; EC 3.2.2.27]
* HPB14_00680: DNA glycosylase MutY [K03575; EC 3.2.2.31]
* HPB14_03420: hypothetical protein [K21929; EC 3.2.2.27]
* HPB14_07340: exodeoxyribonuclease III [K01142; EC 3.1.11.2]
* HPB14_01670: single-stranded-DNA-specific exonuclease [K07462; EC 3.1.-.-]
* ligA (HPB14_03600): NAD-dependent DNA ligase LigA [K01972; EC 6.5.1.2]
